1496.5987.PATRIC.KEGGprot.bhi (csbl/cdifficile_diet_interactions): Galactose metabolism
Organism: an organism or community that the file does not name
13 reactions and 40 genes.
The model file names no subsystems; reactions are grouped by the subsystem or pathway that their identifiers have in BiGG, VMH, KEGG or MetaCyc, so a group may be only a fragment of its pathway.
Gene identifiers with a prefix, such as san:gbs1330, appear to be sequence matches in KEGG and can belong to other species.

1. Protein-N(pai)-phosphohistidine:sugar N(pai)-phosphotransferase, EC 2.7.1.69
   beta-Lactose + Protein N-pros-phosphohistidine <-> Lactose-6-phosphate + Protein histidine  (cytosol)
   Genes: san:gbs1330 or schr:DWB92_03165 or roc:HF520_11835 or cbv:U729_2187 or erm:EYR00_14535 or cac:CA_C2965 or sez:Sez_0459 or cia:BEN51_10670 or lalw:BTM29_10595 or ssch:LH95_06740 or str:Sterm_3457 or sri:SELR_04240 or sll:SLITO_v1c06890 or str:Sterm_3458 or csb:CLSA_c41100

2. Protein-N(pai)-phosphohistidine:sugar N(pai)-phosphotransferase, EC 2.7.1.69
   Dulcose + Protein N-pros-phosphohistidine <-> Galactitol 1-phosphate + Protein histidine  (cytosol)
   Genes: pdc:CDIF630_00104 or cdf:CD630_00410 or cdf:CD630_10830 or cdf:CD630_22820 or cdc:CD196_2168 or cdc:CD196_2136 or cdf:CD630_23260 or cdf:CD630_22800 or cdf:CD630_23270 or toc:Toce_1446 or cdf:CD630_00430

3. Protein-N(pai)-phosphohistidine:N-Acetyl-D-galactosamine N(pai)-phosphotransferase, EC 2.7.1.69
   N-Acetyl-beta-D-galactosamine + Protein N-pros-phosphohistidine <-> N-Acetyl-D-galactosamine 6-phosphate + Protein histidine  (cytosol)
   Genes: stea:C0679_02715 or arf:AR1Y2_0555

4. Sucrose Alpha-Glucohydrolase, EC 3.2.1.10, 3.2.1.20, 3.2.1.26
   H2O + Sucrose <-> D-Fructose + ALPHA-D-GLUCOSE  (cytosol)
   Genes: bif:N288_07385 or bcoh:BC6307_05690 or cdf:CD630_04680

5. Stachyose Fructohydrolase, EC 3.2.1.26
   Stachyose + H2O <-> Manninotriose + D-Fructose  (cytosol)
   Genes: bcoh:BC6307_05690

6. Raffinose Fructohydrolase, EC 3.2.1.26
   Melitose + H2O <-> Melibiose + D-Fructose  (cytosol)
   Genes: bcoh:BC6307_05690

7. CTP:D-Tagatose 6-phosphate 1-phosphotransferase, EC 2.7.1.11
   D-Tagatose 6-phosphate + CTP <-> D-Tagatose 1,6-biphosphate + H+ + CDP  (cytosol)
   Genes: pdc:CDIF630_03359 or cdf:CD630_33950

8. ITP:D-Tagatose 6-phosphate 1-phosphotransferase, EC 2.7.1.11
   ITP + D-Tagatose 6-phosphate <-> H+ + IDP + D-Tagatose 1,6-biphosphate  (cytosol)
   Genes: pdc:CDIF630_03359 or cdf:CD630_33950

9. UTP:D-Tagatose 6-phosphate 1-phosphotransferase, EC 2.7.1.11
   UTP + D-Tagatose 6-phosphate <-> UDP + H+ + D-Tagatose 1,6-biphosphate  (cytosol)
   Genes: pdc:CDIF630_03359 or cdf:CD630_33950

10. ATP:D-tagatose-6-phosphate 1-phosphotransferase, EC 2.7.1.11, 2.7.1.144, 2.7.1.56
   ATP + D-Tagatose 6-phosphate <-> ADP + H+ + D-Tagatose 1,6-biphosphate  (cytosol)
   Genes: pdc:CDIF630_03359 or cdf:CD630_34510 or cdf:CD630_33950 or cdf:CD630_31100

11. D-Tagatose 1,6-Bisphosphate D-Glyceraldehyde-3-Phosphate-Lyase (Glycerone-Phosphate-Forming), EC 4.1.2.40
   D-Tagatose 1,6-biphosphate <-> Glycerone-phosphate + Glyceraldehyde3-phosphate  (cytosol)
   Genes: cdf:CD630_30740 or cdf:CD630_34480 or lgo:JCM16774_0618

12. UDPglucose:alpha-D-galactose-1-phosphate uridylyltransferase, EC 2.7.7.12
   D-Galactose 1-phosphate + UDP-glucose <-> UDP-galactose + Glucose-1-phosphate  (cytosol)
   Genes: cdf:CD630_13400

13. 4-epimerase, EC 5.1.3.2
   UDP-glucose <-> UDP-galactose  (cytosol)
   Genes: cdc:CD196_2555